Terpenoid backbone biosynthesis in Clostridium sp. CAG:921
Subsystem of 1262847.0 (lanl/friendlyNets), a genome-scale metabolic model of Clostridium sp. CAG:921. It holds 13 reactions.
The model file names no subsystems; reactions are grouped by the subsystem or pathway that their identifiers have in BiGG, VMH, KEGG or MetaCyc, so a group may be only a fragment of its pathway.

- 1-deoxy-D-xylulose5-phosphate + NADPH + H+ -> 2-C-methyl-D-erythritol4-phosphate + NADP in the cytosol. 1-Deoxy-D-xylulose-5-phosphate isomeroreductase (EC 1.1.1.267), no gene assigned.
- CTP + 2-C-methyl-D-erythritol4-phosphate -> PPi + 4--cytidine5-diphospho-2-C-methyl-D-erythritol in the cytosol. CTP: 2-C-Methyl-D-erythritol 4-phosphate cytidylyltransferase (EC 2.7.7.60), no gene assigned.
- 4--cytidine5-diphospho-2-C-methyl-D-erythritol + ATP -> ADP + H+ + 2-phospho-4--cytidine5-diphospho-2-C-methyl-D-erythritol in the cytosol. ATP:4-(Cytidine 5'-diphospho)-2-C-methyl-D-erythritol 2-phosphotransferase (EC 2.7.1.148), no gene assigned.
- 2-phospho-4--cytidine5-diphospho-2-C-methyl-D-erythritol -> 2-C-methyl-D-erythritol2-4-cyclodiphosphate + CMP in the cytosol. 2-Phospho-4-(cytidine 5'-diphospho)-2-C-methyl-D-erythritol CMP-lyase (cyclizing) (EC 4.6.1.12), no gene assigned.
- 2 H+ + 2-C-methyl-D-erythritol2-4-cyclodiphosphate + 2 Reducedferredoxin -> H2O + 1-Hydroxy-2-methyl-2-butenyl 4-diphosphate + 2 Oxidizedferredoxin in the cytosol. (E)-4-hydroxy-3-methylbut-2-en-1-yl-diphosphate:oxidized ferredoxinoxidoreductase (hydrating) (EC 1.17.7.1), no gene assigned.
- 1-Hydroxy-2-methyl-2-butenyl 4-diphosphate + NADH + H+ -> DMAPP + H2O + NAD in the cytosol. 1-hydroxy-2-methyl-2-(E)-butenyl 4-diphosphate reductase (dmpp) (EC 1.17.1.2), no gene assigned.
- Isopentenyldiphosphate + DMAPP -> Geranyldiphosphate + PPi + H+ in the cytosol. Dimethylallyl-diphosphate:isopentenyl-diphosphate (EC 2.5.1.1), no gene assigned.
- Isopentenyldiphosphate + Geranyldiphosphate -> PPi + H+ + Farnesyldiphosphate in the cytosol. Geranyl-diphosphate:isopentenyl-diphosphate geranyltrans-transferase (EC 2.5.1.10), no gene assigned.
- 4 Isopentenyldiphosphate + Farnesyldiphosphate -> 4 PPi + 4 H+ + all-trans-Heptaprenyl diphosphate in the cytosol. (2E,6E)-farnesyl-diphosphate:isopentenyl-diphosphate farnesyltranstransferase (adding 4 isopentenyl units) (EC 2.5.1.30), no gene assigned.
- NADPH + H+ + 1-Hydroxy-2-methyl-2-butenyl 4-diphosphate -> H2O + NADP + Isopentenyldiphosphate in the cytosol. isopentenyl-diphosphate:NAD(P)+ oxidoreductase (EC 1.17.1.2), no gene assigned.
- 7 Isopentenyldiphosphate + trans,trans,cis-Geranylgeranyl diphosphate -> 7 PPi + 7 H+ + Bactoprenyl diphosphate in the cytosol. (2E,6E)-farnesyl-diphosphate:isopentenyl-diphosphate cistransferase (adding 8 isopentenyl units) (EC 2.5.1.31), no gene assigned.
- HMG-CoA + 2 NADPH + 2 H+ -> Mevalonic acid + 2 NADP + CoA in the cytosol. (R)-Mevalonate:NADP+ oxidoreductase (CoA acylating) (EC 1.1.1.34), no gene assigned.
- ATP + H+ + Isopentenyl phosphate -> ADP + Isopentenyldiphosphate in the cytosol. isopentenyl phosphate kinase (EC 2.7.4.-, 2.7.4.26), no gene assigned.